Gut microbiome atlas model msp_0654: Citrate cycle (TCA cycle)
Organism: Firmicutes bacterium CAG:103 (metagenomic species pangenome msp_0654)
6 reactions.
The model file names no subsystems; reactions are grouped by the subsystem or pathway that their identifiers have in BiGG, VMH, KEGG or MetaCyc, so a group may be only a fragment of its pathway.

reaction | equation | compartment | EC | gene rule | PMID
Pyruvate:carbon-dioxide ligase (ADP-forming) | ATP + Pyruvate + H2CO3 <-> ADP + Phosphate + Oxaloacetate + H+ | cytosol | 6.4.1.1 | - | -
(S)-Malate hydro-lyase | L-Malate <-> H2O + Fumarate | cytosol | 4.2.1.2 | - | -
Succinate:ubiquinone oxidoreductase | Succinate + Q <-> Fumarate + QH2 | cytosol | 1.3.5.1 | - | -
citrate hydro-lyase | Citrate <-> H2O + cis-Aconitate | cytosol | 4.2.1.3, 4.2.1.4 | - | -
isocitrate hydro-lyase | Isocitrate <-> H2O + cis-Aconitate | cytosol | 4.2.1.3 | - | -
2-oxoglutarate:ferredoxin oxidoreductase (decarboxylating) | CoA + 2-Oxoglutarate + 2 Oxidizedferredoxin -> CO2 + 2 H+ + Succinyl-CoA + 2 Reducedferredoxin | cytosol | 1.2.7.3 | - | -